Naphthalene degradation - Lactobacillus acidophilus FSI4
KEGG pathway laf00626
Organism: Lactobacillus acidophilus FSI4 (Prokaryotes > Bacteria > Bacilli > Lactobacillus)
Genes are placed on KEGG's reference pathway by orthology. The organism may not use every step.
Class: Metabolism > Xenobiotics biodegradation and metabolism

Reactions:
  1-Hydroxymethylnaphthalene => 1-Naphthaldehyde. 1-Hydroxymethylnaphthalene + NAD+ <=> 1-Naphthaldehyde + NADH + H+ (R06917, EC 1.1.1.1). Catalysed by acetaldehyde dehydrogenase / alcohol dehydrogenase: adhE (SD55_0488).
  (2-Naphthyl)methanol => 2-Naphthaldehyde. (2-Naphthyl)methanol + NAD+ <=> 2-Naphthaldehyde + NADH + H+ (R06927, EC 1.1.1.1). Catalysed by acetaldehyde dehydrogenase / alcohol dehydrogenase: adhE.
